DNA replication - Glaesserella parasuis KL0318
KEGG pathway hpak03030
Organism: Glaesserella parasuis KL0318 (Prokaryotes > Bacteria > other Gammaproteobacteria > Glaesserella)
The steps and any description are KEGG's general ones. This genome's genes are matched to them by orthology.
Class: Genetic Information Processing > Replication and repair

A complex network of interacting proteins and enzymes is required for DNA replication. Generally, DNA replication follows a multistep enzymatic pathway. At the DNA replication fork, a DNA helicase (DnaB or MCM complex) precedes the DNA synthetic machinery and unwinds the duplex parental DNA in cooperation with the SSB or RPA. On the leading strand, replication occurs continuously in a 5 to 3 direction, whereas on the lagging strand, DNA replication occurs discontinuously by synthesis and joining of short Okazaki fragments. In prokaryotes, the leading strand replication apparatus consists of a DNA polymerase (pol III core), a sliding clamp (beta), and a clamp loader (gamma delta complex). The DNA primase (DnaG) is needed to form RNA primers. Normally, during replication of the lagging-strand DNA template, an RNA primer is removed either by an RNase H or by the 5 to 3 exonuclease activity of DNA pol I, and the DNA ligase joins the Okazaki fragments. In eukaryotes, three DNA polymerases (alpha, delta, and epsilon) have been identified. DNA primase forms a permanent complex with DNA polymerase alpha. PCNA and RFC function as a clamp and a clamp loader. FEN 1 and RNase H1 remove the RNA from the Okazaki fragments and DNA ligase I joins the DNA.

Genes:
JT17_10910: DNA polymerase III subunit epsilon [K02342; EC 2.7.7.7]
dnaE (JT17_08430): DNA polymerase III subunit alpha [K02337; EC 2.7.7.7]
JT17_08145: DNA polymerase III subunit delta' [K02341; EC 2.7.7.7]
JT17_10485: DNA polymerase III subunit delta [K02340; EC 2.7.7.7]
JT17_05030: DNA polymerase III subunit psi [K02344; EC 2.7.7.7]
JT17_06435: DNA polymerase III subunit chi [K02339; EC 2.7.7.7]
JT17_07050: DNA polymerase III subunit beta [K02338; EC 2.7.7.7]
JT17_00715: DNA helicase [K02314; EC 5.6.2.3]
JT17_02745: DNA helicase [K02314; EC 5.6.2.3]
dnaG (JT17_09070): DNA primase [K02316; EC 2.7.7.101]
JT17_01730: single-stranded DNA-binding protein [K03111]
JT17_09935: ribonuclease H [K03469; EC 3.1.26.4]
rnhB (JT17_08065): ribonuclease HII [K03470; EC 3.1.26.4]
JT17_02690: DNA polymerase I [K02335; EC 2.7.7.7]
ligA (JT17_03575): NAD-dependent DNA ligase LigA [K01972; EC 6.5.1.2]
